# Fatty Acid Biosynthesis (SMP0437022)

Organism: Yersinia enterocolitica subsp. enterocolitica 8081
Category: Metabolite Pathway / Metabolic
Propagated by homology from SMP0000919

## Summary
The fatty acid biosynthesis starts from acetyl-CoA reacting either with a holo-[acp] through a 3-oxoacyl-[acp] synthase 3 resulting in an acetyl-[acp] or react with hydrogen carbonate through an ATP driven acetyl-CoA carboxylase resulting in a malonyl-CoA. Malonyl-CoA reacts with a holo-acp] through a malonyl-CoA-ACP transacylase resulting in a malonyl-[acp]. This compound can react with a KASI protein resulting in an acetyl-[acp]. A malonyl-[acp] can also react with an acetyl-[acp] through KASI and KASII or with acetyl-CoA through a beta-ketoacyl-ACP synthase to produce an acetoacetyl-[acp]. An acetoacetyl-[acp] is also known as a 3-oxoacyl-[acp]. A 3-oxoacyl-[acp] is reduced through a NDPH mediated 3-oxoacyl-[acp] reductase resulting in a (3R)-3-hydroxyacyl-[acp] (R3 hydroxydecanoyl-[acp]) which can either join the fatty acid metabolism, be dehydrated by an 3R-hydroxymyristoyl-[acp] dehydratase to produce a trans-2-enoyl-[acp] or be dehydrated by a hydroxydecanoyl-[acp] to produce a trans-delta2 decenoyl-[acp]. Trans-2-enoyl-[acp] is reduced by a NADH driven enoyl-[acp] reductase resulting in a 2,3,4-saturated fatty acyl-[acp]. This product then reacts with malonyl-[acp] through KASI and KASII resulting in a holo-acyl carrier protein and a 3- oxoacyl-[acp]. Trans-delta2 decenoyl-[acp] reacts with a 3-hydroxydecanoyl-[acp] dehydrase producing a cis-delta 3-decenoyl-ACP. This product then reacts with KASI to produce a 3-oxo-cis-delta5-dodecenoyl-[acp], which in turn is reduced by a NADPH driven 3-oxoacyl-[acp] resulting in a 3R-hydroxy cis delta5-dodecenoyl-acp. This product is dehydrated by a (3R)-hydroxymyristoyl-[acp] dehydratase resulting in a trans-delta 3- cis-delta 5-dodecenoyl-[acp] which in turn is reduced by a NADH driven enoyl-[acp] reductase resulting in a cis-delta5-dodecenoyl-acp which becomes a metabolite of fatty acid metabolism